AGORA2 Bacillus cereus BAG1X2 2: Glyoxylate and dicarboxylate metabolism
Organism: Bacillus cereus BAG1X2 2
13 reactions and 24 genes.

- 2-Hydroxy-3-oxoadipate + CO2 ⇌ 2-Oxoglutarate + glyoxylate + H+ in the cytosol. 2-Hydroxy-3-oxoadipate glyoxylate-lyase (carboxylating), encoded by WP_016079907.1 or ICK_RS03140.
- Oxidized ferredoxin + 2 L-glutamate ⇌ 2-Oxoglutarate + Reduced ferredoxin + L-glutamine in the cytosol. glu-L[c]:ferredoxin oxidoreductase (transaminating) (EC 1.4.7.1), encoded by 1053174.3.1925_5.peg.
- glyoxylate + H2O + NAD+ → 2 H+ + NADH + oxalate(2-) in the cytosol. Glyoxylate Oxidase, encoded by WP_016081268.1 or WP_016082401.1 or ICK_RS10015 or ICK_RS21015.
- CoA + glyoxylate + NADP+ ⇌ NADPH + oxalyl-CoA in the cytosol. Glyoxylate:NADP+ oxidoreductase (CoA-oxalylating), encoded by WP_001081119.1.
- CoA + H+ + L-malate ⇌ Acetyl-CoA + glyoxylate + H2O in the cytosol. Glyoxylate synthase, reversible (EC 2.3.3.9), encoded by 1053174.3.4479_44.peg.
- glyoxylate + H+ + NADH → glycolate + NAD+ in the cytosol. Glycolate dehydrogenase (NAD) (EC 1.1.1.26), encoded by ((ICK_RS20375 or ICK_RS02905) and (ICK_RS02905 or ICK_RS20375)) or (ICK_RS02905 or ICK_RS20375).
- glycolate + O2 → glyoxylate + Hydrogen peroxide in the cytosol. Glycolate oxidase (EC 1.1.3.15), encoded by WP_000209624.1 or (ICK_RS20960 and unknown gene).
- glyoxylate + H+ + NADPH → glycolate + NADP+ in the cytosol. Glycolate Dehydrogenase (NADP) (EC 1.1.1.79), encoded by (ICK_RS20375 or ICK_RS02905) and (ICK_RS20375 or ICK_RS02905).
- (R)-3-hydroxybutanoyl-CoA(4-) + NADP+ ⇌ Acetoacetyl-CoA + H+ + NADPH in the cytosol. (R)-3-Hydroxybutanoyl-CoA:NADP+ oxidoreductase, encoded by (WP_000250407.1 or ICK_RS20860) or (WP_000250407.1 or ICK_RS20860).
- Formate + NAD+ → CO2 + NADH in the cytosol. Formate Dehydrogenase (EC 1.2.1.2), encoded by (ICK_RS24400 or ICK_RS09920) or (ICK_RS09935 or ICK_RS24405).
- 2-phosphonatoglycolate(3-) + H2O → glycolate + phosphate in the cytosol. Phosphoglycolate Phosphatase (EC 3.1.3.18), encoded by WP_016081801.1 or ICK_RS12570 or ICK_RS16570.
- 2-Hydroxy-3-oxopropanoate + H+ + NADH → D-glycerate + NAD+ in the cytosol. tartronate semialdehyde reductase irreversible, encoded by (ICK_RS07450 or WP_016081726.1) or (WP_016081726.1 or ICK_RS07450).
- 2-Hydroxy-3-oxopropanoate + H+ + NADPH ⇌ D-glycerate + NADP+ in the cytosol. tartronate semialdehyde reductase, NADP (EC 1.1.1.60), encoded by (WP_016081726.1 or ICK_RS07450) or (WP_016081726.1 or ICK_RS07450).

Genes: WP_016079907.1, ICK_RS03140, WP_000250407.1, ICK_RS20860, ICK_RS24400, ICK_RS09920, ICK_RS09935, ICK_RS24405, 1053174.3.1925_5.peg, WP_016081268.1, WP_016082401.1, ICK_RS10015, ICK_RS21015, WP_001081119.1, 1053174.3.4479_44.peg, ICK_RS20375, ICK_RS02905, WP_000209624.1, ICK_RS20960, WP_016081801.1, ICK_RS12570, ICK_RS16570, ICK_RS07450, WP_016081726.1